Gut microbiome atlas model msp_0377: Phenylalanine metabolism
Organism: Bacteroides barnesiae (metagenomic species pangenome msp_0377)
7 reactions.
The model file names no subsystems; reactions are grouped by the subsystem or pathway that their identifiers have in BiGG, VMH, KEGG or MetaCyc, so a group may be only a fragment of its pathway.

reaction | equation | compartment | EC | gene rule | PMID
acetaldehyde:NAD+ oxidoreductase (CoA-acetylating) | NAD + CoA + Acetaldehyde => NADH + Acetyl-CoA + H+ | cytosol | 1.2.1.10 | - | -
L-Phenylalanine:2-oxoglutarate aminotransferase | 2-Oxoglutarate + L-Phenylalanine <=> L-Glutamate + Phenylpyruvate | cytosol | 2.6.1.1, 2.6.1.1, 2.6.1.9, 2.6.1.5, 2.6.1.57, 2.6.1.58, 2.6.1.9 | - | -
S-Adenosyl-L-methionine:caffeoyl-CoA 3-O-methyltransferase | S-Adenosyl-L-methionine + Caffeoyl-CoA => S-Adenosyl-homocysteine + H+ + Feruloyl-CoA | cytosol | 2.1.1.104 | - | -
2-phenylacetamide amidohydrolase | H2O + H+ + 2-Phenylacetamide <=> NH3 + PACT | cytosol | 3.5.1.4 | - | -
Phenylacetate:CoA ligase | ATP + CoA + PACT => PPi + AMP + Phenylacetyl-CoA | cytosol | 6.2.1.30 | - | -
(S)-3-hydroxyacyl-CoA:NAD+ oxidoreductase | NADH + H+ + 3-Oxoadipyl-CoA => NAD + (3S)-3-Hydroxyadipyl-CoA | cytosol | 1.1.1.35 | - | -
(3S)-3-hydroxyacyl-CoA hydro-lyase | H2O + 5-Carboxy-2-pentenoyl-CoA => (3S)-3-Hydroxyadipyl-CoA | cytosol | 4.2.1.17 | - | -